One subsystem of 28129.60 (emmamglass/PATHGENN), a genome-scale metabolic model of Prevotella denticola: 11 reactions and 18 genes.
The model file names no subsystems; reactions are grouped by the subsystem or pathway that their identifiers have in BiGG, VMH, KEGG or MetaCyc, so a group may be only a fragment of its pathway.
The model names genes by KEGG entries, such as pdn:HMPREF9137_0806. These are probably homologs, not this organism's own genes.

1. Udp-Glucuronate Decarboxylase, EC 4.1.1.35
   UDPglucuronate + H+ => UDP-xylose + CO2  (cytosol)
   Genes: pdn:HMPREF9137_0806

2. beta-D-Glucose 1-phosphate 1,6-phosphomutase, EC 5.4.2.6
   beta-D-Glucose 1-phosphate <=> beta-D-Glucose 6-phosphate  (cytosol)
   Genes: pdt:Prede_0647 or pdn:HMPREF9137_1697

3. maltose glucohydrolase, EC 3.2.1.20
   Maltose + H2O <=> 2 ALPHA-D-GLUCOSE  (cytosol)
   Genes: pdn:HMPREF9137_0994 or bcac:CGC64_02485

4. R06088, EC 3.2.1.20, 3.2.1.26, 3.2.1.48
   H2O + Sucrose <=> FRUCTOSE + ALPHA-D-GLUCOSE  (cytosol)
   Genes: pdn:HMPREF9137_0994 or pdn:HMPREF9137_0671 or bcac:CGC64_02485

5. Hexokinase, EC 2.7.1.1, 2.7.1.4
   ATP + FRUCTOSE <=> ADP + H+ + 6-O-phosphonato-beta-D-fructofuranose  (cytosol)
   Genes: pdn:HMPREF9137_0678 or pdn:HMPREF9137_0674

6. D-Glucoside glucohydrolase, EC 3.2.1.21
   D-Glucoside + H2O <=> ROH + D-Glucose  (cytosol)
   Genes: noa:BKM31_32915 or pdn:HMPREF9137_1998 or pary:A4V02_09075

7. Alpha,Alpha-Trehalase (Vacuolar), EC 3.2.1.28
   TRHL + H2O <=> 2 D-Glucose  (cytosol)
   Genes: pdn:HMPREF9137_0991

8. Cellobiose Glucohydrolase, EC 3.2.1.21
   CELB + H2O <=> 2 beta-D-Glucose  (cytosol)
   Genes: noa:BKM31_32915 or pdn:HMPREF9137_1998 or pary:A4V02_09075

9. 1,4-alpha-D-Glucan:orthophosphate alpha-D-glucosyltransferase, EC 2.4.1.1
   Amylose + Glucose-1-phosphate <=> Phosphate + Starch  (cytosol)
   Genes: pdn:HMPREF9137_0724 or osp:Odosp_0296 or pdn:HMPREF9137_0463 or pdn:HMPREF9137_0726

10. Maltose alpha-D-glucosylmutase, EC 5.4.99.16
   Maltose <=> TRHL  (cytosol)
   Genes: pdn:HMPREF9137_1000 or pdn:HMPREF9137_0421

11. Beta-Fructofuranosidase, EC 3.2.1.26
   6-Phosphosucrose + H2O <=> D-glucose-6-phosphate + D-Fructose  (cytosol)
   Genes: pdn:HMPREF9137_0671

Genes: pdn:HMPREF9137_0991, pdn:HMPREF9137_0806, pdt:Prede_0647, pdn:HMPREF9137_1697, pdn:HMPREF9137_0994, bcac:CGC64_02485, pdn:HMPREF9137_0671, noa:BKM31_32915, pdn:HMPREF9137_1998, pary:A4V02_09075, pdn:HMPREF9137_0724, osp:Odosp_0296, pdn:HMPREF9137_0463, pdn:HMPREF9137_0726, pdn:HMPREF9137_0678, pdn:HMPREF9137_0674, pdn:HMPREF9137_1000, pdn:HMPREF9137_0421

Subsystem: Starch and sucrose metabolism